Cardiolipin Biosynthesis CL(14:0/14:1(11Z)/20:0/20:1(13Z)) (PW008441)

Organism: Saccharomyces cerevisiae S288C
Source: YMDB

Proteins
Probable 1-acyl-sn-glycerol-3-phosphate acyltransferase (SLC1, YDL052C, P33333); Glycerol-3-phosphate O-acyltransferase 1 (GPT1, YBL011W, P32784); Glycerol-3-phosphate O-acyltransferase 2 (GPT2, YKR067W, P36148); Lysophospholipid acyltransferase (ALE1, YOR175C, Q08548); CDP-diacylglycerol--glycerol-3-phosphate 3-phosphatidyltransferase (PGS1, YCL004W, P25578); Phosphatidate cytidylyltransferase (CDS1, YBR029C, P38221); Cardiolipin synthase (CRD1, YDL142C, Q07560); Lipase 5 (TGL5, YOR081C, Q12043); Lipase 4 (TGL4, YKR089C, P36165); Phosphatidylglycerophosphatase GEP4, mitochondrial (GEP4, YHR100C, P38812); Taz1p (N1NWI7); Cld1p (N1P9W4); Mitochondrial distribution and morphology protein 35 (MDM35, YKL053C-A, O60200); Mitochondrial distribution and morphology protein 10 (MDM10, YAL010C, P18409); Maintenance of mitochondrial morphology protein 1 (MMM1, YLL006W, P41800); Mitochondrial distribution and morphology protein 34 (MDM34, YGL219C, P53083); Phosphatidate cytidylyltransferase, mitochondrial (TAM41, YGR046W, P53230); Protein UPS1, mitochondrial (UPS1, YLR193C, Q05776); Lysophosphatidic acid:oleoyl-CoA acyltransferase 1 (LOA1, YPR139C, Q06508); Mitochondrial distribution and morphology protein 12 (MDM12, YOL009C, Q92328)

Metabolites
Coenzyme A; Glycerol 3-phosphate; Pyrophosphate; LPA(16:0/0:0); Cytidine triphosphate; Palmityl-CoA; Dihydroxyacetone phosphate; Cytidine monophosphate; NADPH; NADP; hexadec-2-enoyl-CoA; palmitoyl-CoA; hydron; water; phosphate; PA(16:0/16:1(9Z)); CL(14:0/14:1(11Z)/20:0/20:1(13Z)); 1-MLCL(0:0/16:0/16:0/16:0); 2-MLCL(16:0/16:0/16:0/0:0); CDP-DG(14:0/14:1(11Z)); CDP-DG(20:0/20:1(13Z)); PA(14:0/14:1(11Z)); PGP(16:0/16:0); PG(16:0/16:0); Glycerone phosphate

Reactions of these enzymes among the pathway's metabolites
1. PA(14:0/14:1(11Z)) + Hydrogen Ion + Cytidine triphosphate => Pyrophosphate + CDP-DG(14:0/14:1(11Z)); enzyme: Phosphatidate cytidylyltransferase (CDS1), Phosphatidate cytidylyltransferase, mitochondrial (TAM41)
2. CDP-DG(14:0/14:1(11Z)) + Glycerol 3-phosphate => PGP(16:0/16:0) + Hydrogen Ion + Cytidine monophosphate; enzyme: CDP-diacylglycerol--glycerol-3-phosphate 3-phosphatidyltransferase (PGS1)
3. PGP(16:0/16:0) + water => phosphate + PG(16:0/16:0); enzyme: Phosphatidylglycerophosphatase GEP4, mitochondrial (GEP4)
4. PG(16:0/16:0) + CDP-DG(20:0/20:1(13Z)) => Cytidine monophosphate + Hydrogen Ion + CL(14:0/14:1(11Z)/20:0/20:1(13Z)); enzyme: Cardiolipin synthase (CRD1)
5. CL(14:0/14:1(11Z)/20:0/20:1(13Z)) => 1-MLCL(0:0/16:0/16:0/16:0); enzyme: Cld1p (N1P9W4)
6. 2-MLCL(16:0/16:0/16:0/0:0) => CL(14:0/14:1(11Z)/20:0/20:1(13Z)); enzyme: Taz1p (N1NWI7)